# Alanine, aspartate and glutamate metabolism - Lacticaseibacillus paracasei W56
KEGG pathway lcw00250
Organism: Lacticaseibacillus paracasei W56 (Prokaryotes > Bacteria > Bacilli > Lacticaseibacillus)
Projected from a reference pathway through KEGG orthologs, so not all of it need apply to this organism.
Class: Metabolism > Amino acid metabolism

[Reactions]
- Succinate semialdehyde => Succinate. Succinate semialdehyde + NAD+ + H2O <=> Succinate + NADH + H+ (R00713, EC 1.2.1.16). Catalysed by succinate-semialdehyde dehydrogenase / glutarate-semialdehyde dehydrogenase: ssdA (BN194_24140).
- Succinate semialdehyde => Succinate. Succinate semialdehyde + NADP+ + H2O <=> Succinate + NADPH + H+ (R00714, EC 1.2.1.16, 1.2.1.79). Catalysed by succinate-semialdehyde dehydrogenase / glutarate-semialdehyde dehydrogenase: ssdA.
- L-Glutamate <=> Ammonia + 2-Oxoglutarate. L-Glutamate + NADP+ + H2O <=> 2-Oxoglutarate + Ammonia + NADPH + H+ (R00248, EC 1.4.1.13, 1.4.1.4). Catalysed by glutamate dehydrogenase (NADP+): gdh (BN194_06980); glutamate synthase (NADPH) large chain: gltA (BN194_26640); glutamate synthase (NADPH) small chain: gltB (BN194_26630).
- L-Glutamine + 2-Oxoglutarate => L-Glutamate. 2 L-Glutamate + NADP+ <=> L-Glutamine + 2-Oxoglutarate + NADPH + H+ (R00114, EC 1.4.1.13). Catalysed by glutamate synthase (NADPH) large chain: gltA; glutamate synthase (NADPH) small chain: gltB.
- L-Glutamate => L-Glutamine. ATP + L-Glutamate + Ammonia <=> ADP + Orthophosphate + L-Glutamine (R00253, EC 6.3.1.2). Catalysed by glutamine synthetase: glnA (BN194_05120), glnA_2 (BN194_18340).
- L-Glutamine => Ammonia + L-Glutamate. L-Glutamine + H2O <=> L-Glutamate + Ammonia (R00256, EC 3.5.1.2, 6.3.5.5). Catalysed by carbamoyl-phosphate synthase large subunit: carB (BN194_16450); carbamoyl-phosphate synthase small subunit: carA (BN194_16460); phosphoribosylformylglycinamidine synthase subunit PurQ / glutaminase: purQ (BN194_19340).
- L-Glutamine => Carbamoyl phosphate. 2 ATP + L-Glutamine + HCO3- + H2O <=> 2 ADP + Orthophosphate + L-Glutamate + Carbamoyl phosphate (R00575, EC 6.3.5.5). Catalysed by carbamoyl-phosphate synthase large subunit: carB; carbamoyl-phosphate synthase small subunit: carA.
- L-Glutamine => D-Glucosamine 6-phosphate. L-Glutamine + D-Fructose 6-phosphate <=> L-Glutamate + D-Glucosamine 6-phosphate (R00768, EC 2.6.1.16). Catalysed by glutamine---fructose-6-phosphate transaminase (isomerizing): glmS (BN194_11560).
- Pyruvate => L-Alanine. L-Alanine + NAD+ + H2O <=> Pyruvate + Ammonia + NADH + H+ (R00396, EC 1.4.1.1). Catalysed by alanine dehydrogenase: ald1 (BN194_23140).
- L-Aspartate => L-Alanine. L-Aspartate <=> L-Alanine + CO2 (R00397, EC 4.1.1.12). Catalysed by aspartate 4-decarboxylase: BN194_28750.
- L-Asparagine => L-Aspartate. L-Asparagine + H2O <=> L-Aspartate + Ammonia (R00485, EC 3.5.1.1). Catalysed by L-asparaginase: ansA (BN194_23900).
- L-Aspartate => Fumarate. L-Aspartate <=> Fumarate + Ammonia (R00490, EC 4.3.1.1). Catalysed by aspartate ammonia-lyase: aspA (BN194_30030).
- L-Aspartate <=> D-Aspartate (R00491, EC 5.1.1.13). Catalysed by aspartate racemase: BN194_02170.
- L-Aspartate <=> L-Asparagine. ATP + L-Aspartate + L-Glutamine + H2O <=> AMP + Diphosphate + L-Asparagine + L-Glutamate (R00578, EC 6.3.5.4). Catalysed by asparagine synthase (glutamine-hydrolysing): asnB (BN194_22990).
- L-Aspartate => N6-(1,2-Dicarboxyethyl)-AMP. GTP + IMP + L-Aspartate <=> GDP + Orthophosphate + N6-(1,2-Dicarboxyethyl)-AMP (R01135, EC 6.3.4.4). Catalysed by adenylosuccinate synthase: purA (BN194_01160).
- N6-(1,2-Dicarboxyethyl)-AMP => Fumarate. N6-(1,2-Dicarboxyethyl)-AMP <=> Fumarate + AMP (R01083, EC 4.3.2.2). Catalysed by adenylosuccinate lyase: purB (BN194_12520).
- L-Aspartate => N-Carbamoyl-L-aspartate. Carbamoyl phosphate + L-Aspartate <=> Orthophosphate + N-Carbamoyl-L-aspartate (R01397, EC 2.1.3.2). Catalysed by aspartate carbamoyltransferase catalytic subunit: pyrB (BN194_16480).
- L-Aspartate => N-(L-Arginino)succinate. ATP + L-Citrulline + L-Aspartate <=> AMP + Diphosphate + N-(L-Arginino)succinate (R01954, EC 6.3.4.5). Catalysed by argininosuccinate synthase: argG (BN194_29540).
- N-(L-Arginino)succinate => Fumarate. N-(L-Arginino)succinate <=> Fumarate + L-Arginine (R01086, EC 4.3.2.1). Catalysed by argininosuccinate lyase: argH (BN194_29550).
